One subsystem of filtered-Reactions.tbl (DriesClose/Validation-PaRMMoSaHN), a genome-scale metabolic model of an organism or community that the file does not name: 40 reactions and 9 genes.

1. 2,5-dioxopentanoate:NADP+ 5-oxidoreductase, EC 1.2.1.26
   H2O + NADP + 2,5-Dioxopentanoate <=> 2 H+ + 2-Oxoglutarate + NADPH  (cytosol)
   Genes: HFBJIN_04055 or HFBJIN_10130 or HFBJIN_11770 or HFBJIN_13430 or HFBJIN_25270

2. Ethanol:NAD+ oxidoreductase, EC 1.1.1.1
   NAD + Ethanol <=> H+ + NADH + Acetaldehyde  (cytosol)
   Genes: HFBJIN_01535

3. Acetaldehyde:NAD+ oxidoreductase, EC 1.2.1.5
   H2O + NAD + Acetaldehyde => 2 H+ + NADH + Acetate  (cytosol)
   Genes: HFBJIN_04055 or HFBJIN_10130 or HFBJIN_11770 or HFBJIN_13430 or HFBJIN_25270

4. 3-aminopropanal:NAD+ oxidoreductase, EC 1.2.1.19, 1.5.1.35
   2 H+ + NADH + beta-Alanine <=> H2O + NAD + 3-Aminopropanal  (cytosol)
   Genes: HFBJIN_04055 or HFBJIN_10130 or HFBJIN_11770 or HFBJIN_13430 or HFBJIN_25270

5. Glycerol:NAD+ oxidoreductase, EC 1.1.1.1
   NAD + Glycerol <=> H+ + NADH + D-Glyceraldehyde  (cytosol)
   Genes: HFBJIN_01535 or HFBJIN_19080

6. D-Glyceraldehyde:NAD+ oxidoreductase, EC 1.2.1.3, 1.1.1.70
   H2O + NAD + D-Glyceraldehyde => 2 H+ + NADH + Glycerate  (cytosol)
   Genes: HFBJIN_04055 or HFBJIN_10130 or HFBJIN_11770 or HFBJIN_13430 or HFBJIN_25270

7. 4-Aminobutyraldehyde:NAD+ oxidoreductase, EC 1.2.1.3, 1.1.1.70
   H2O + NADP + 4-Aminobutanal => 2 H+ + NADPH + GABA  (cytosol)
   Genes: HFBJIN_04055 or HFBJIN_10130 or HFBJIN_11770 or HFBJIN_13430 or HFBJIN_25270

8. Retinol:NAD+ oxidoreductase, EC 1.1.1.1
   NAD + Retinol <=> H+ + NADH + Retinal  (cytosol)
   Genes: HFBJIN_01535

9. Propane-1,3-diol:NAD+ 1-oxidoreductase, EC 1.1.1.1
   H+ + NADH + Propanal <=> NAD + Optal  (cytosol)
   Genes: HFBJIN_01535 or HFBJIN_10030 or HFBJIN_23140

10. 4-aminobutanal:NAD+ 1-oxidoreductase, EC 1.2.1.19, 1.5.1.35
   H2O + NAD + 4-Aminobutanal => 2 H+ + NADH + GABA  (cytosol)
   Genes: HFBJIN_04055 or HFBJIN_10130 or HFBJIN_11770 or HFBJIN_13430 or HFBJIN_25270

11. Phenylethylalcohol:NAD+ oxidoreductase, EC 1.1.1.1
   NAD + 2-phenylethanol <=> H+ + NADH + alpha-Tolualdehyde  (cytosol)
   Genes: HFBJIN_01535

12. Indole-3-acetaldehyde:NAD+ oxidoreductase, EC 1.2.1.3, 1.1.1.70
   H2O + NAD + Indoleacetaldehyde <=> 2 H+ + NADH + Indoleacetate  (cytosol)
   Genes: HFBJIN_04055 or HFBJIN_10130 or HFBJIN_11770 or HFBJIN_13430 or HFBJIN_25270

13. 2-Propyn-1-al:NAD+ oxidoreductase, EC 1.2.1.3, 1.1.1.70
   H2O + NAD + 2-Propyn-1-al <=> 2 H+ + NADH + Propynoate  (cytosol)
   Genes: HFBJIN_04055 or HFBJIN_10130 or HFBJIN_11770 or HFBJIN_13430 or HFBJIN_25270

14. D-Glucuronolactone:NAD+ oxidoreductase, EC 1.2.1.3, 1.1.1.70
   2 H2O + NAD + Glucurone => 3 H+ + NADH + D-Glucarate  (cytosol)
   Genes: HFBJIN_04055 or HFBJIN_10130 or HFBJIN_11770 or HFBJIN_13430 or HFBJIN_25270

15. 4-Trimethylammoniobutanal:NAD+ 1-oxidoreductase, EC 1.2.1.47
   H2O + NAD + 4-Trimethylammoniobutanal <=> 2 H+ + NADH + gamma-butyrobetaine  (cytosol)
   Genes: HFBJIN_04055 or HFBJIN_10130 or HFBJIN_11770 or HFBJIN_13430 or HFBJIN_25270

16. 3,4-Dihydroxyphenylacetaldehyde:NAD+ oxidoreductase, EC 1.2.1.29
   H2O + NAD + Protocatechuatealdehyde <=> 2 H+ + NADH + Homoprotocatechuate  (cytosol)
   Genes: HFBJIN_04055 or HFBJIN_10130 or HFBJIN_11770 or HFBJIN_13430 or HFBJIN_25270

17. (S)-Methylmalonate semialdehyde:NAD+ oxidoreductase, EC 1.2.1.3, 1.1.1.70
   H2O + NAD + 3-Oxo-2-methylpropanoate <=> 2 H+ + NADH + Methylmalonate  (cytosol)
   Genes: HFBJIN_04055 or HFBJIN_10130 or HFBJIN_11770 or HFBJIN_13430 or HFBJIN_25270

18. Imidazole acetaldehyde:NAD+ oxidoreductase, EC 1.2.1.3, 1.1.1.70
   H2O + NAD + Imidazole acetaldehyde <=> 2 H+ + NADH + 4-Imidazoleacetate  (cytosol)
   Genes: HFBJIN_04055 or HFBJIN_10130 or HFBJIN_11770 or HFBJIN_13430 or HFBJIN_25270

19. 4-Hydroxyphenylethanol:NAD+ oxidoreductase, EC 1.1.1.1
   NAD + Tyrosol <=> H+ + NADH + 4-Hydroxyphenylacetaldehyde  (cytosol)
   Genes: HFBJIN_01535

20. rxn03282, EC 1.1.1.1
   NAD + 5beta-Cholestane-3alpha,7alpha,26-triol <=> H+ + NADH + 3alpha,7alpha-Dihydroxy-5beta-cholestan-26-al  (cytosol)
   Genes: HFBJIN_01535

21. 3alpha,7alpha-Dihydroxy-5beta-cholestan-26-al:NAD+ oxidoreductase, EC 1.2.1.3, 1.1.1.70
   H2O + NAD + 3alpha,7alpha-Dihydroxy-5beta-cholestan-26-al <=> 2 H+ + NADH + 3alpha,7alpha-Dihydroxy-5beta-cholestanate  (cytosol)
   Genes: HFBJIN_04055 or HFBJIN_10130 or HFBJIN_11770 or HFBJIN_13430 or HFBJIN_25270

22. 3,4-Dihydroxyphenylethyleneglycol:NAD+ oxidoreductase, EC 1.1.1.1
   NAD + 3,4-Dihydroxyphenylethyleneglycol <=> H+ + NADH + 3,4-Dihydroxymandelaldehyde  (cytosol)
   Genes: HFBJIN_01535

23. 3,4-Dihydroxymandelaldehyde:NAD+ oxidoreductase, EC 1.2.1.5
   H2O + NAD + 3,4-Dihydroxymandelaldehyde <=> 2 H+ + NADH + Dihydroxymandelic acid  (cytosol)
   Genes: HFBJIN_04055 or HFBJIN_10130 or HFBJIN_11770 or HFBJIN_13430 or HFBJIN_25270

24. 3-Methoxy-4-hydroxyphenylglycolaldehyde:NAD+ oxidoreductase, EC 1.2.1.5
   H2O + NAD + 3-Methoxy-4-hydroxyphenylglycolaldehyde <=> 2 H+ + NADH + Vanillylmandelic acid  (cytosol)
   Genes: HFBJIN_04055 or HFBJIN_10130 or HFBJIN_11770 or HFBJIN_13430 or HFBJIN_25270

25. 5-Hydroxyindoleacetaldehyde:NAD+ oxidoreductase, EC 1.2.1.3, 1.1.1.70
   H2O + NAD + 5-Hydroxyindoleacetaldehyde <=> 2 H+ + NADH + 5-Hydroxyindoleacetate  (cytosol)
   Genes: HFBJIN_04055 or HFBJIN_10130 or HFBJIN_11770 or HFBJIN_13430 or HFBJIN_25270

26. N4-Acetylaminobutanal:NAD+ oxidoreductase, EC 1.2.1.3, 1.1.1.70
   H2O + NAD + N4-Acetylaminobutanal <=> 2 H+ + NADH + 4-Acetamidobutanoate  (cytosol)
   Genes: HFBJIN_04055 or HFBJIN_10130 or HFBJIN_11770 or HFBJIN_13430 or HFBJIN_25270

27. Chloroacetaldehyde:NAD+ oxidoreductase, EC 1.2.1.3, 1.1.1.70
   H2O + NAD + 2-Chloroethanal <=> 2 H+ + NADH + Chloroacetic acid  (cytosol)
   Genes: HFBJIN_04055 or HFBJIN_10130 or HFBJIN_11770 or HFBJIN_13430 or HFBJIN_25270

28. 3-Methylbutanol:NAD(P) oxidoreductase, EC 1.1.1.1
   NAD + Isoamyl alcohol <=> H+ + NADH + 3-Methylbutanal  (cytosol)
   Genes: HFBJIN_01535

29. Aldehyde:NAD+ oxidoreductase, EC 1.2.1.3, 1.1.1.70
   H2O + NAD + Perillaldehyde <=> 2 H+ + NADH + Perillic acid  (cytosol)
   Genes: HFBJIN_04055 or HFBJIN_10130 or HFBJIN_11770 or HFBJIN_13430 or HFBJIN_25270

30. 1-hydroxymethylnaphthalene:NAD+ oxidoreductase, EC 1.1.1.1
   NAD + 1-Naphthalenemethanol <=> H+ + NADH + 1-Naphthaldehyde  (cytosol)
   Genes: HFBJIN_01535

31. (2-naphthyl)methanol:NAD+ oxidoreductase, EC 1.1.1.1
   NAD + (2-Naphthyl)methanol <=> H+ + NADH + 2-Naphthaldehyde  (cytosol)
   Genes: HFBJIN_01535

32. Trichloroethanol:NAD+ oxidoreductase, EC 1.1.1.1
   H+ + NADH + Chloral hydrate => H2O + NAD + Trichloroethanol  (cytosol)
   Genes: HFBJIN_01535

33. 1-octanal dehydrogenase (NAD+), EC 1.2.1.3, 1.1.1.70
   H2O + NAD + octanal <=> 2 H+ + NADH + octanoate  (cytosol)
   Genes: HFBJIN_04055 or HFBJIN_10130 or HFBJIN_11770 or HFBJIN_13430 or HFBJIN_25270

34. fatty aldehyde dehydrogenase, EC 1.2.1.3, 1.1.1.70
   H2O + NAD + 1-Octanal <=> 2 H+ + NADH + octanoate  (cytosol)
   Genes: HFBJIN_04055 or HFBJIN_10130 or HFBJIN_11770 or HFBJIN_13430 or HFBJIN_25270

35. alcophosphamide:NAD+ oxidoreductase, EC 1.1.1.1
   H+ + NADH + Aldophosphamide <=> NAD + Alcophosphamide  (cytosol)
   Genes: HFBJIN_01535

36. 2-phenyl-1,3-propanediol monocarbamate:NAD+ oxidoreductase, EC 1.1.1.1
   NAD + 2-Phenyl-1,3-propanediol monocarbamate <=> H+ + NADH + 3-Carbamoyl-2-phenylpropionaldehyde  (cytosol)
   Genes: HFBJIN_01535

37. 4-hydroxy-5-phenyltetrahydro-1,3-oxazin-2-one:NAD+ oxidoreductase, EC 1.1.1.1
   NAD + 4-Hydroxy-5-phenyltetrahydro-1,3-oxazin-2-one <=> H+ + NADH + 5-Phenyl-1,3-oxazinane-2,4-dione  (cytosol)
   Genes: HFBJIN_01535

38. trans-3-Chloro-2-propene-1-ol:NAD+ oxidoreductase, EC 1.1.1.1
   NAD + trans-3-Chloro-2-propene-1-ol <=> H+ + NADH + 3-Chloroallyl aldehyde  (cytosol)
   Genes: HFBJIN_01535

39. cis-3-Chloro-2-propene-1-ol:NAD+ oxidoreductase, EC 1.1.1.1
   NAD + cis-3-Chloro-2-propene-1-ol <=> H+ + NADH + cis-3-Chloroallyl aldehyde  (cytosol)
   Genes: HFBJIN_01535

40. 3-Butyn-1-al:NAD+ oxidoreductase, EC 1.2.1.3, 1.1.1.70
   H2O + NAD + 3-Butyn-1-al <=> 2 H+ + NADH + 3-Butynoate  (cytosol)
   Genes: HFBJIN_04055 or HFBJIN_10130 or HFBJIN_11770 or HFBJIN_13430 or HFBJIN_25270

Subsystem: ethanol degradation II